One subsystem of AGORA2 Streptococcus pneumoniae GA54354, a genome-scale metabolic model of Streptococcus pneumoniae GA54354, version 2.01: 11 reactions and 1 gene.

- Adenosyl cobyrinate diamide + 4 ATP + 4 L-glutamine + 4 H2O => adenosyl-cobyric acid + 4 ADP + 4 L-glutamate + 4 H+ + 4 phosphate in the cytosol. adenosylcobyric acid synthase (glutamine-hydrolysing) (EC 6.3.5.10), encoded by 1105115.3.1538.peg.
- ATP + Cobinamide + H+ <=> Adenosyl cobinamide + triphosphate(5-) in the cytosol. Cobinamide adenyltransferase (EC 2.5.1.17), no gene assigned.
- Adenosyl cobinamide + ATP => Adenosyl cobinamide phosphate + ADP + H+ in the cytosol. Adenosyl cobinamide kinase (EC 2.7.1.156), no gene assigned.
- Adenosyl cobinamide phosphate + GTP + H+ => Adenosine-GDP-cobinamide + Diphosphate in the cytosol. Adenosyl cobinamide phosphate guanyltransferase (EC 2.7.1.156), no gene assigned.
- Adenosine-GDP-cobinamide + N1-(alpha-D-ribosyl)-5,6-dimethylbenzimidazole => Adenosylcobalamin + GMP + H+ in the cytosol. Adenosylcobalamin 5-phosphate synthase (EC 3.1.3.73), no gene assigned.
- 2 S-Adenosyl-L-methionine + Coproporphyrinogen III => 2 CO2 + 2 5-Deoxyadenosine + 2 L-methionine + Protoporphyrinogen IX in the cytosol. Oxygen Independent coproporphyrinogen-III oxidase (EC 1.3.99.22), no gene assigned.
- 3 Fumarate + Protoporphyrinogen IX => Protoporphyrin + 3 Succinate in the cytosol. protoporphyrinogen oxidase (anaerobic) (EC 1.3.3.4), no gene assigned.
- N1-(5-Phospho-alpha-D-ribosyl)-5,6-dimethylbenzimidazole + H2O => phosphate + N1-(alpha-D-ribosyl)-5,6-dimethylbenzimidazole in the cytosol. alpha-ribazole 5-phosphate phosphatase (EC 3.1.3.-), no gene assigned.
- 2 S-Adenosyl-L-methionine + Uroporphyrinogen III => 2 S-Adenosyl-L-homocysteine + dihydrosirohydrochlorin + H+ in the cytosol. uroporphyrinogen methyltransferase (EC 2.1.1.107), no gene assigned.
- dihydrosirohydrochlorin + NAD+ => H+ + NADH + sirohydrochlorin in the cytosol. sirohydrochlorin dehydrogenase (NAD) (EC 1.3.1.76, 2.1.1.107), no gene assigned.
- Fe2+ + sirohydrochlorin => 3 H+ + Siroheme in the cytosol. sirohydrochlorin ferrochelatase (EC 2.1.1.107, 1.3.1.76, 4.99.1.4), no gene assigned.

Subsystem: Vitamin B12 metabolism